One subsystem of AGORA2 Escherichia coli DEC13B, a genome-scale metabolic model of Escherichia coli DEC13B, version 2.01: 1149 reactions (part 4 of 6).

reaction | equation | compartment | EC | gene rule | PMID
glycine betaine diffusion extracellular to periplasm | glycine betaine [extracellular space] <=> glycine betaine [periplasm] | several | - | - | -
Glycine betaine transport via ABC system, periplasmatic | ATP [cytosol] + glycine betaine [periplasm] + H2O [cytosol] => ADP [cytosol] + glycine betaine [cytosol] + H+ [cytosol] + phosphate [cytosol] | several | - | - | -
Glycine betaine transport via proton symport, reversible, periplasmatic | glycine betaine [periplasm] + H+ [periplasm] <=> glycine betaine [cytosol] + H+ [cytosol] | several | - | - | -
Glycerol 3-phosphate diffusion extracellular to periplasm | Glycerol 3-phosphate [extracellular space] <=> Glycerol 3-phosphate [periplasm] | several | - | - | -
sn-Glycerol 3-phosphate transport via ABC system, periplasmatic | ATP [cytosol] + Glycerol 3-phosphate [periplasm] + H2O [cytosol] => ADP [cytosol] + Glycerol 3-phosphate [cytosol] + H+ [cytosol] + phosphate [cytosol] | several | 3.6.3.20 | - | -
glycerol-3-phosphate transport in via proton symport irreversible, periplasmatic | Glycerol 3-phosphate [periplasm] + H+ [periplasm] => Glycerol 3-phosphate [cytosol] + H+ [cytosol] | several | - | - | -
glycolate diffusion extracellular to periplasm | glycolate [extracellular space] <=> glycolate [periplasm] | several | - | - | -
glycolate transport via proton symport, reversible, periplasmatic | glycolate [periplasm] + H+ [periplasm] <=> glycolate [cytosol] + H+ [cytosol] | several | - | - | -
Gly-Cys diffusion extracellular to periplasm | Gly-Cys [extracellular space] <=> Gly-Cys [periplasm] | several | - | - | -
Gly-Cys ABC transporter, periplasmatic | ATP [cytosol] + Gly-Cys [periplasm] + H2O [cytosol] => ADP [cytosol] + Gly-Cys [cytosol] + H+ [cytosol] + phosphate [cytosol] | several | - | - | -
Glycerol diffusion extracellular to periplasm | Glycerol [extracellular space] <=> Glycerol [periplasm] | several | - | - | -
Glycerol Transport via Channel, periplasmatic | Glycerol [cytosol] <=> Glycerol [periplasm] | several | - | - | -
Glycyl-L-glutamine diffusion extracellular to periplasm | Glycyl-L-glutamine [extracellular space] <=> Glycyl-L-glutamine [periplasm] | several | - | - | -
Glycyl-L-glutamine transport via ABC system, periplasmatic | ATP [cytosol] + Glycyl-L-glutamine [periplasm] + H2O [cytosol] => ADP [cytosol] + Glycyl-L-glutamine [cytosol] + H+ [cytosol] + phosphate [cytosol] | several | - | - | -
Glycyl-L-glutamate diffusion extracellular to periplasm | Glycyl-L-glutamate [extracellular space] <=> Glycyl-L-glutamate [periplasm] | several | - | - | -
Glycyl-L-glutamate transport via ABC system, periplasmatic | ATP [cytosol] + Glycyl-L-glutamate [periplasm] + H2O [cytosol] => ADP [cytosol] + Glycyl-L-glutamate [cytosol] + H+ [cytosol] + phosphate [cytosol] | several | - | - | -
Glycylleucine diffusion extracellular to periplasm | Glycylleucine [extracellular space] <=> Glycylleucine [periplasm] | several | - | - | -
Transport of Glycylleucine by the Apical Pept1 Amino Acid Transporters, periplasmatic | Glycylleucine [periplasm] + H+ [periplasm] => Glycylleucine [cytosol] + H+ [cytosol] | several | - | - | -
Glycyl-L-methionine diffusion extracellular to periplasm | Glycyl-L-methionine [extracellular space] <=> Glycyl-L-methionine [periplasm] | several | - | - | -
Glycyl-L-methionine transport via ABC system, periplasmatic | ATP [cytosol] + Glycyl-L-methionine [periplasm] + H2O [cytosol] => ADP [cytosol] + Glycyl-L-methionine [cytosol] + H+ [cytosol] + phosphate [cytosol] | several | - | - | -
Glycylphenylalanine diffusion extracellular to periplasm | Glycylphenylalanine [extracellular space] <=> Glycylphenylalanine [periplasm] | several | - | - | -
Glycyl-L-phenylalanine transport via ABC system, periplasmatic | ATP [cytosol] + Glycylphenylalanine [periplasm] + H2O [cytosol] => ADP [cytosol] + Glycylphenylalanine [cytosol] + H+ [cytosol] + phosphate [cytosol] | several | - | - | -
Glycylproline diffusion extracellular to periplasm | Glycylproline [extracellular space] <=> Glycylproline [periplasm] | several | - | - | -
Glycyl-L-proline transport via ABC system, periplasmatic | ATP [cytosol] + Glycylproline [periplasm] + H2O [cytosol] => ADP [cytosol] + Glycylproline [cytosol] + H+ [cytosol] + phosphate [cytosol] | several | - | - | -
Glycyl-L-tyrosine diffusion extracellular to periplasm | Glycyl-L-tyrosine [extracellular space] <=> Glycyl-L-tyrosine [periplasm] | several | - | - | -
Glycyl-L-tyrosine transport via ABC system, periplasmatic | ATP [cytosol] + Glycyl-L-tyrosine [periplasm] + H2O [cytosol] => ADP [cytosol] + Glycyl-L-tyrosine [cytosol] + H+ [cytosol] + phosphate [cytosol] | several | - | - | -
Glycine diffusion extracellular to periplasm | Glycine [extracellular space] <=> Glycine [periplasm] | several | - | - | -
Glycine Reversible Transport via Proton Symport, periplasmatic | Glycine [periplasm] + H+ [periplasm] <=> Glycine [cytosol] + H+ [cytosol] | several | - | - | -
Gemfibrozil 1-O-Beta-Glucuronide diffusion extracellular to periplasm | Gemfibrozil 1-O-Beta-Glucuronide [extracellular space] <=> Gemfibrozil 1-O-Beta-Glucuronide [periplasm] | several | - | - | -
Glucuronate transport in via proton symport Gemfibrozil 1-O-Beta-Glucuronide, periplasmatic | Gemfibrozil 1-O-Beta-Glucuronide [periplasm] + H+ [periplasm] => Gemfibrozil 1-O-Beta-Glucuronide [cytosol] + H+ [cytosol] | several | - | - | -
M3 Glucuronide diffusion extracellular to periplasm | M3 Glucuronide [extracellular space] <=> M3 Glucuronide [periplasm] | several | - | - | -
Glucuronate transport in via proton symport M3 Glucuronide, periplasmatic | M3 Glucuronide [periplasm] + H+ [periplasm] => M3 Glucuronide [cytosol] + H+ [cytosol] | several | - | - | -
beta-glucuronidase reaction product export Gemfibrozil M3 (Benzoic Acid Metabolite), periplasmatic | Gemfibrozil M3 (Benzoic Acid Metabolite) [cytosol] => Gemfibrozil M3 (Benzoic Acid Metabolite) [periplasm] | several | - | - | -
Gemfibrozil M3 (Benzoic Acid Metabolite) diffusion extracellular to periplasm | Gemfibrozil M3 (Benzoic Acid Metabolite) [extracellular space] <=> Gemfibrozil M3 (Benzoic Acid Metabolite) [periplasm] | several | - | - | -
M2 Glucuronide diffusion extracellular to periplasm | M2 Glucuronide [extracellular space] <=> M2 Glucuronide [periplasm] | several | - | - | -
Glucuronate transport in via proton symport M2 Glucuronide, periplasmatic | M2 Glucuronide [periplasm] + H+ [periplasm] => M2 Glucuronide [cytosol] + H+ [cytosol] | several | - | - | -
beta-glucuronidase reaction product export Gemfibrozil M2 (Benzyl Alcohol Metabolite), periplasmatic | Gemfibrozil M2 (Benzyl Alcohol Metabolite) [cytosol] => Gemfibrozil M2 (Benzyl Alcohol Metabolite) [periplasm] | several | - | - | -
Gemfibrozil M2 (Benzyl Alcohol Metabolite) diffusion extracellular to periplasm | Gemfibrozil M2 (Benzyl Alcohol Metabolite) [extracellular space] <=> Gemfibrozil M2 (Benzyl Alcohol Metabolite) [periplasm] | several | - | - | -
M1 Glucuronide diffusion extracellular to periplasm | M1 Glucuronide [extracellular space] <=> M1 Glucuronide [periplasm] | several | - | - | -
Glucuronate transport in via proton symport M1 Glucuronide, periplasmatic | M1 Glucuronide [periplasm] + H+ [periplasm] => M1 Glucuronide [cytosol] + H+ [cytosol] | several | - | - | -
beta-glucuronidase reaction product export Gemfibrozil M1 (4-Ring Hydroxylated Metabolite), periplasmatic | Gemfibrozil M1 (4-Ring Hydroxylated Metabolite) [cytosol] => Gemfibrozil M1 (4-Ring Hydroxylated Metabolite) [periplasm] | several | - | - | -
Gemfibrozil M1 (4-Ring Hydroxylated Metabolite) diffusion extracellular to periplasm | Gemfibrozil M1 (4-Ring Hydroxylated Metabolite) [extracellular space] <=> Gemfibrozil M1 (4-Ring Hydroxylated Metabolite) [periplasm] | several | - | - | -
beta-glucuronidase reaction product export Gemfibrozil, periplasmatic | Gemfibrozil [cytosol] => Gemfibrozil [periplasm] | several | - | - | -
Gemfibrozil diffusion extracellular to periplasm | Gemfibrozil [extracellular space] <=> Gemfibrozil [periplasm] | several | - | - | -
Guanosine diffusion extracellular to periplasm | Guanosine [extracellular space] <=> Guanosine [periplasm] | several | - | - | -
Guanosine Transport in via Proton Symport Reversible, periplasmatic | Guanosine [periplasm] + H+ [periplasm] <=> Guanosine [cytosol] + H+ [cytosol] | several | - | - | -
glucuronide-thiomethyl-acetaminophen conjugate diffusion extracellular to periplasm | glucuronide-thiomethyl-acetaminophen conjugate [extracellular space] <=> glucuronide-thiomethyl-acetaminophen conjugate [periplasm] | several | - | - | -
Glucuronate transport in via proton symport glucuronide-thiomethyl-acetaminophen conjugate, periplasmatic | glucuronide-thiomethyl-acetaminophen conjugate [periplasm] + H+ [periplasm] => glucuronide-thiomethyl-acetaminophen conjugate [cytosol] + H+ [cytosol] | several | - | - | -
Water diffusion extracellular to periplasm | H2O [extracellular space] <=> H2O [periplasm] | several | - | - | -
H2O Transport via Diffusion, periplasmatic | H2O [periplasm] <=> H2O [cytosol] | several | - | - | -
hydrogen transport, periplasmatic | Hydrogen [cytosol] <=> Hydrogen [periplasm] | several | - | - | -
Hydrogen diffusion extracellular to periplasm | Hydrogen [extracellular space] <=> Hydrogen [periplasm] | several | - | - | -
Hexadecanoate (n-C16:0) diffusion extracellular to periplasm | Hexadecanoate (n-C16:0) [extracellular space] <=> Hexadecanoate (n-C16:0) [periplasm] | several | - | - | -
Hexadecanoate transport via proton symport, periplasmatic | H+ [periplasm] + Hexadecanoate (n-C16:0) [periplasm] => H+ [cytosol] + Hexadecanoate (n-C16:0) [cytosol] | several | - | - | -
hexanesulfonate diffusion extracellular to periplasm | hexanesulfonate [extracellular space] <=> hexanesulfonate [periplasm] | several | - | - | -
hexanesulfonate transport via ABC system, periplasmatic | ATP [cytosol] + H2O [cytosol] + hexanesulfonate [periplasm] => ADP [cytosol] + H+ [cytosol] + hexanesulfonate [cytosol] + phosphate [cytosol] | several | - | - | -
Mercury (Hg+2) ABC transporter, periplasmatic | ATP [cytosol] + H2O [cytosol] + Hg2+ [cytosol] => ADP [cytosol] + H+ [cytosol] + Hg2+ [periplasm] + phosphate [cytosol] | several | - | - | -
Hg2+ diffusion extracellular to periplasm | Hg2+ [extracellular space] <=> Hg2+ [periplasm] | several | - | - | -
L-histidine diffusion extracellular to periplasm | L-histidine [extracellular space] <=> L-histidine [periplasm] | several | - | - | -
Transport of L-Histidine by Y+ Transporter, periplasmatic | L-histidine [cytosol] <=> L-histidine [periplasm] | several | - | - | -
L-histidine transport via ABC system, periplasmatic | ATP [cytosol] + H2O [cytosol] + L-histidine [periplasm] => ADP [cytosol] + H+ [cytosol] + L-histidine [cytosol] + phosphate [cytosol] | several | 3.6.3.21 | - | -
L histidine transport in via proton symport, periplasmatic | H+ [periplasm] + L-histidine [periplasm] => H+ [cytosol] + L-histidine [cytosol] | several | - | - | -
Hesperetin 3,7-Diglucuronide diffusion extracellular to periplasm | Hesperetin 3,7-Diglucuronide [extracellular space] <=> Hesperetin 3,7-Diglucuronide [periplasm] | several | - | - | -
Glucuronate transport in via proton symport Hesperetin 3 7-Diglucuronide, periplasmatic | H+ [periplasm] + Hesperetin 3,7-Diglucuronide [periplasm] => H+ [cytosol] + Hesperetin 3,7-Diglucuronide [cytosol] | several | - | - | -
Hesperetin 3-O-Glucuronide 7-Sulfate diffusion extracellular to periplasm | Hesperetin 3-O-Glucuronide 7-Sulfate [extracellular space] <=> Hesperetin 3-O-Glucuronide 7-Sulfate [periplasm] | several | - | - | -
Glucuronate transport in via proton symport Hesperetin 3-O-Glucuronide 7-Sulfate, periplasmatic | H+ [periplasm] + Hesperetin 3-O-Glucuronide 7-Sulfate [periplasm] => H+ [cytosol] + Hesperetin 3-O-Glucuronide 7-Sulfate [cytosol] | several | - | - | -
Hesperetin 3-O-Glucuronide (Aglycone Of Hesperidin) diffusion extracellular to periplasm | Hesperetin 3-O-Glucuronide (Aglycone Of Hesperidin) [extracellular space] <=> Hesperetin 3-O-Glucuronide (Aglycone Of Hesperidin) [periplasm] | several | - | - | -
Glucuronate transport in via proton symport Hesperetin 3-O-Glucuronide (Aglycone Of Hesperidin), periplasmatic | H+ [periplasm] + Hesperetin 3-O-Glucuronide (Aglycone Of Hesperidin) [periplasm] => H+ [cytosol] + Hesperetin 3-O-Glucuronide (Aglycone Of Hesperidin) [cytosol] | several | - | - | -
beta-glucuronidase reaction product export Hesperetin 3-O-Glucuronide (Aglycone Of Hesperidin), periplasmatic | Hesperetin 3-O-Glucuronide (Aglycone Of Hesperidin) [cytosol] => Hesperetin 3-O-Glucuronide (Aglycone Of Hesperidin) [periplasm] | several | - | - | -
beta-glucuronidase reaction product export Hesperetin 3-O-Sulfate, periplasmatic | Hesperetin 3-O-Sulfate [cytosol] => Hesperetin 3-O-Sulfate [periplasm] | several | - | - | -
Hesperetin 3-O-Sulfate diffusion extracellular to periplasm | Hesperetin 3-O-Sulfate [extracellular space] <=> Hesperetin 3-O-Sulfate [periplasm] | several | - | - | -
Hesperetin 7-O-Glucuronide 3-Sulfate diffusion extracellular to periplasm | Hesperetin 7-O-Glucuronide 3-Sulfate [extracellular space] <=> Hesperetin 7-O-Glucuronide 3-Sulfate [periplasm] | several | - | - | -
Glucuronate transport in via proton symport Hesperetin 7-O-Glucuronide 3-Sulfate, periplasmatic | H+ [periplasm] + Hesperetin 7-O-Glucuronide 3-Sulfate [periplasm] => H+ [cytosol] + Hesperetin 7-O-Glucuronide 3-Sulfate [cytosol] | several | - | - | -
Hesperetin 7-O-Glucuronide (Aglycone Of Hesperidin) diffusion extracellular to periplasm | Hesperetin 7-O-Glucuronide (Aglycone Of Hesperidin) [extracellular space] <=> Hesperetin 7-O-Glucuronide (Aglycone Of Hesperidin) [periplasm] | several | - | - | -
Glucuronate transport in via proton symport Hesperetin 7-O-Glucuronide (Aglycone Of Hesperidin), periplasmatic | H+ [periplasm] + Hesperetin 7-O-Glucuronide (Aglycone Of Hesperidin) [periplasm] => H+ [cytosol] + Hesperetin 7-O-Glucuronide (Aglycone Of Hesperidin) [cytosol] | several | - | - | -
beta-glucuronidase reaction product export Hesperetin 7-O-Glucuronide (Aglycone Of Hesperidin), periplasmatic | Hesperetin 7-O-Glucuronide (Aglycone Of Hesperidin) [cytosol] => Hesperetin 7-O-Glucuronide (Aglycone Of Hesperidin) [periplasm] | several | - | - | -
beta-glucuronidase reaction product export Hesperetin 7-O-Sulfate, periplasmatic | Hesperetin 7-O-Sulfate [cytosol] => Hesperetin 7-O-Sulfate [periplasm] | several | - | - | -
Hesperetin 7-O-Sulfate diffusion extracellular to periplasm | Hesperetin 7-O-Sulfate [extracellular space] <=> Hesperetin 7-O-Sulfate [periplasm] | several | - | - | -
beta-glucuronidase reaction product export Hesperetin, periplasmatic | Hesperetin [cytosol] => Hesperetin [periplasm] | several | - | - | -
Hesperetin diffusion extracellular to periplasm | Hesperetin [extracellular space] <=> Hesperetin [periplasm] | several | - | - | -
Hypoxanthine diffusion extracellular to periplasm | Hypoxanthine [extracellular space] <=> Hypoxanthine [periplasm] | several | - | - | -
Hypoxanthine transport irreversible, periplasmatic | Hypoxanthine [periplasm] => Hypoxanthine [cytosol] | several | - | - | -
proton diffusion extracellular to periplasm | H+ [extracellular space] <=> H+ [periplasm] | several | - | - | -
ibuprofen acyl glucuronide diffusion extracellular to periplasm | ibuprofen acyl glucuronide [extracellular space] <=> ibuprofen acyl glucuronide [periplasm] | several | - | - | -
Glucuronate transport in via proton symport ibuprofen acyl glucuronide, periplasmatic | H+ [periplasm] + ibuprofen acyl glucuronide [periplasm] => H+ [cytosol] + ibuprofen acyl glucuronide [cytosol] | several | - | - | -
beta-glucuronidase reaction product export ibuprofen-S, periplasmatic | ibuprofen-S [cytosol] => ibuprofen-S [periplasm] | several | - | - | -
ibuprofen-S diffusion extracellular to periplasm | ibuprofen-S [extracellular space] <=> ibuprofen-S [periplasm] | several | - | - | -
L-Idonate diffusion extracellular to periplasm | L-Idonate [extracellular space] <=> L-Idonate [periplasm] | several | - | - | -
L-idonate transport via proton symport, reversible, periplasmatic | H+ [periplasm] + L-Idonate [periplasm] <=> H+ [cytosol] + L-Idonate [cytosol] | several | 3.6.3 | - | -
L-isoleucine diffusion extracellular to periplasm | L-isoleucine [extracellular space] <=> L-isoleucine [periplasm] | several | - | - | -
L-isoleucine transport via ABC system, periplasmatic | ATP [cytosol] + H2O [cytosol] + L-isoleucine [periplasm] => ADP [cytosol] + H+ [cytosol] + L-isoleucine [cytosol] + phosphate [cytosol] | several | - | - | -
L-isoleucine reversible transport via proton symport, periplasmatic | H+ [periplasm] + L-isoleucine [periplasm] <=> H+ [cytosol] + L-isoleucine [cytosol] | several | - | - | -
Indomethacin Glucuronide diffusion extracellular to periplasm | Indomethacin Glucuronide [extracellular space] <=> Indomethacin Glucuronide [periplasm] | several | - | - | -
Glucuronate transport in via proton symport Indomethacin Glucuronide, periplasmatic | H+ [periplasm] + Indomethacin Glucuronide [periplasm] => H+ [cytosol] + Indomethacin Glucuronide [cytosol] | several | - | - | -
beta-glucuronidase reaction product export Indomethacin, periplasmatic | Indomethacin [cytosol] => Indomethacin [periplasm] | several | - | - | -
Indomethacin diffusion extracellular to periplasm | Indomethacin [extracellular space] <=> Indomethacin [periplasm] | several | - | - | -
indole-3-acetate diffusion extracellular to periplasm | indole-3-acetate [extracellular space] <=> indole-3-acetate [periplasm] | several | - | - | -
Indole-3-acetate transport in via proton symport reversible, periplasmatic | H+ [periplasm] + indole-3-acetate [periplasm] <=> H+ [cytosol] + indole-3-acetate [cytosol] | several | - | - | -
Indole diffusion extracellular to periplasm | Indole [extracellular space] <=> Indole [periplasm] | several | - | - | -
Indole transport via proton symport, reversible, periplasmatic | H+ [periplasm] + Indole [periplasm] <=> H+ [cytosol] + Indole [cytosol] | several | - | - | -
Inosine diffusion extracellular to periplasm | Inosine [extracellular space] <=> Inosine [periplasm] | several | - | - | -
Inosine Transport in via Proton Symport, Reversible, periplasmatic | H+ [periplasm] + Inosine [periplasm] <=> H+ [cytosol] + Inosine [cytosol] | several | - | - | -
Indanyl Glucuronide M1 diffusion extracellular to periplasm | Indanyl Glucuronide M1 [extracellular space] <=> Indanyl Glucuronide M1 [periplasm] | several | - | - | -
Glucuronate transport in via proton symport Indanyl Glucuronide M1, periplasmatic | H+ [periplasm] + Indanyl Glucuronide M1 [periplasm] => H+ [cytosol] + Indanyl Glucuronide M1 [cytosol] | several | - | - | -
beta-glucuronidase reaction product export Indinavir, periplasmatic | Indinavir [cytosol] => Indinavir [periplasm] | several | - | - | -
Indinavir diffusion extracellular to periplasm | Indinavir [extracellular space] <=> Indinavir [periplasm] | several | - | - | -
Isethionic acid diffusion extracellular to periplasm | Isethionic acid [extracellular space] <=> Isethionic acid [periplasm] | several | - | - | -
isethionate transport via ABC system, periplasmatic | ATP [cytosol] + H2O [cytosol] + Isethionic acid [periplasm] => ADP [cytosol] + H+ [cytosol] + Isethionic acid [cytosol] + phosphate [cytosol] | several | - | - | -
Isosorbide 5-Mononitrate 2-Beta-D-Glucuronide diffusion extracellular to periplasm | Isosorbide 5-Mononitrate 2-Beta-D-Glucuronide [extracellular space] <=> Isosorbide 5-Mononitrate 2-Beta-D-Glucuronide [periplasm] | several | - | - | -
Glucuronate transport in via proton symport Isosorbide 5-Mononitrate 2-Beta-D-Glucuronide, periplasmatic | H+ [periplasm] + Isosorbide 5-Mononitrate 2-Beta-D-Glucuronide [periplasm] => H+ [cytosol] + Isosorbide 5-Mononitrate 2-Beta-D-Glucuronide [cytosol] | several | - | - | -
beta-glucuronidase reaction product export Isosorbide 5-Mononitrate, periplasmatic | Isosorbide 5-Mononitrate [cytosol] => Isosorbide 5-Mononitrate [periplasm] | several | - | - | -
Isosorbide 5-Mononitrate  diffusion extracellular to periplasm | Isosorbide 5-Mononitrate [extracellular space] <=> Isosorbide 5-Mononitrate [periplasm] | several | - | - | -
Ketoprofen Glucuronide diffusion extracellular to periplasm | Ketoprofen Glucuronide [extracellular space] <=> Ketoprofen Glucuronide [periplasm] | several | - | - | -
Glucuronate transport in via proton symport Ketoprofen Glucuronide, periplasmatic | H+ [periplasm] + Ketoprofen Glucuronide [periplasm] => H+ [cytosol] + Ketoprofen Glucuronide [cytosol] | several | - | - | -
beta-glucuronidase reaction product export Ketoprofen (2-(3-Benzoylphenyl)Propionic Acid), periplasmatic | Ketoprofen (2-(3-Benzoylphenyl)Propionic Acid) [cytosol] => Ketoprofen (2-(3-Benzoylphenyl)Propionic Acid) [periplasm] | several | - | - | -
Ketoprofen (2-(3-Benzoylphenyl)Propionic Acid) diffusion extracellular to periplasm | Ketoprofen (2-(3-Benzoylphenyl)Propionic Acid) [extracellular space] <=> Ketoprofen (2-(3-Benzoylphenyl)Propionic Acid) [periplasm] | several | - | - | -
potassium diffusion extracellular to periplasm | potassium [extracellular space] <=> potassium [periplasm] | several | - | - | -
potassium transport via uniport reversible (facilitated diffusion), periplasmatic | potassium [periplasm] <=> potassium [cytosol] | several | - | - | -
potassium proton antiporter irreversible, periplasmatic | H+ [periplasm] + potassium [cytosol] => H+ [cytosol] + potassium [periplasm] | several | - | - | -
Lactulose diffusion extracellular to periplasm | Lactulose [extracellular space] <=> Lactulose [periplasm] | several | - | - | -
Lactulose transport via proton symport, periplasmatic | H+ [periplasm] + Lactulose [periplasm] <=> H+ [cytosol] + Lactulose [cytosol] | several | - | - | -
D-lactate diffusion extracellular to periplasm | D-lactate [extracellular space] <=> D-lactate [periplasm] | several | - | - | -
D-Lactate Transport via Proton Symport, periplasmatic | H+ [periplasm] + D-lactate [periplasm] <=> H+ [cytosol] + D-lactate [cytosol] | several | - | - | -
L-lactate diffusion extracellular to periplasm | L-lactate [extracellular space] <=> L-lactate [periplasm] | several | - | - | -
L-Lactate Reversible Transport via Proton Symport, periplasmatic | H+ [periplasm] + L-lactate [periplasm] <=> H+ [cytosol] + L-lactate [cytosol] | several | - | - | -
Lactose diffusion extracellular to periplasm | Lactose [extracellular space] <=> Lactose [periplasm] | several | - | - | -
lactose transport via ABC system (import), periplasmatic | ATP [cytosol] + H2O [cytosol] + Lactose [periplasm] => ADP [cytosol] + H+ [cytosol] + Lactose [cytosol] + phosphate [cytosol] | several | - | - | -
Lactose transport via proton symport, periplasmatic | H+ [periplasm] + Lactose [periplasm] <=> H+ [cytosol] + Lactose [cytosol] | several | - | - | -
L-cysteate(1-) diffusion extracellular to periplasm | L-cysteate(1-) [extracellular space] <=> L-cysteate(1-) [periplasm] | several | - | - | -
L-cysteate transport via ABC system, periplasmatic | L-cysteate(1-) [periplasm] + ATP [cytosol] + H2O [cytosol] => L-cysteate(1-) [cytosol] + ADP [cytosol] + H+ [cytosol] + phosphate [cytosol] | several | - | - | -
L-leucine diffusion extracellular to periplasm | L-leucine [extracellular space] <=> L-leucine [periplasm] | several | - | - | -
L-leucine transport via ABC system, periplasmatic | ATP [cytosol] + H2O [cytosol] + L-leucine [periplasm] => ADP [cytosol] + H+ [cytosol] + L-leucine [cytosol] + phosphate [cytosol] | several | - | - | -
L-leucine reversible transport via proton symport, periplasmatic | H+ [periplasm] + L-leucine [periplasm] <=> H+ [cytosol] + L-leucine [cytosol] | several | - | - | -
beta-glucuronidase reaction product export Losartan-E3174/ losartan-M6, periplasmatic | Losartan-E3174/ losartan-M6 [cytosol] => Losartan-E3174/ losartan-M6 [periplasm] | several | - | - | -
Losartan-E3174/ losartan-M6 diffusion extracellular to periplasm | Losartan-E3174/ losartan-M6 [extracellular space] <=> Losartan-E3174/ losartan-M6 [periplasm] | several | - | - | -
Losartan-N1-glucuronide diffusion extracellular to periplasm | Losartan-N1-glucuronide [extracellular space] <=> Losartan-N1-glucuronide [periplasm] | several | - | - | -
Glucuronate transport in via proton symport Losartan-N1-glucuronide, periplasmatic | H+ [periplasm] + Losartan-N1-glucuronide [periplasm] => H+ [cytosol] + Losartan-N1-glucuronide [cytosol] | several | - | - | -
Losartan-M4 (glucuronide derivative) diffusion extracellular to periplasm | Losartan-M4 (glucuronide derivative) [extracellular space] <=> Losartan-M4 (glucuronide derivative) [periplasm] | several | - | - | -
Glucuronate transport in via proton symport Losartan-M4 (glucuronide derivative), periplasmatic | H+ [periplasm] + Losartan-M4 (glucuronide derivative) [periplasm] => H+ [cytosol] + Losartan-M4 (glucuronide derivative) [cytosol] | several | - | - | -
Losartan-N2-glucuronide / Losartan-M7 diffusion extracellular to periplasm | Losartan-N2-glucuronide / Losartan-M7 [extracellular space] <=> Losartan-N2-glucuronide / Losartan-M7 [periplasm] | several | - | - | -
Glucuronate transport in via proton symport Losartan-N2-glucuronide / Losartan-M7, periplasmatic | H+ [periplasm] + Losartan-N2-glucuronide / Losartan-M7 [periplasm] => H+ [cytosol] + Losartan-N2-glucuronide / Losartan-M7 [cytosol] | several | - | - | -
beta-glucuronidase reaction product export Losartan, periplasmatic | Losartan [cytosol] => Losartan [periplasm] | several | - | - | -
Losartan diffusion extracellular to periplasm | Losartan [extracellular space] <=> Losartan [periplasm] | several | - | - | -
Glycodeoxycholic Acid diffusion extracellular to periplasm | Glycodeoxycholic Acid [extracellular space] <=> Glycodeoxycholic Acid [periplasm] | several | - | - | -
Maltohexaose diffusion extracellular to periplasm | Maltohexaose [extracellular space] <=> Maltohexaose [periplasm] | several | - | - | -
maltohexaose transport via ABC system, periplasmatic | ATP [cytosol] + H2O [cytosol] + Maltohexaose [periplasm] => ADP [cytosol] + H+ [cytosol] + Maltohexaose [cytosol] + phosphate [cytosol] | several | - | - | -
maltotriose diffusion extracellular to periplasm | maltotriose [extracellular space] <=> maltotriose [periplasm] | several | - | - | -
Maltotriose transport via ABC system, periplasmatic | ATP [cytosol] + H2O [cytosol] + maltotriose [periplasm] => ADP [cytosol] + H+ [cytosol] + maltotriose [cytosol] + phosphate [cytosol] | several | 3.6.3 | - | -
Maltose diffusion extracellular to periplasm | Maltose [extracellular space] <=> Maltose [periplasm] | several | - | - | -
maltose transport via ABC system, periplasmatic | ATP [cytosol] + H2O [cytosol] + Maltose [periplasm] => ADP [cytosol] + H+ [cytosol] + Maltose [cytosol] + phosphate [cytosol] | several | 3.6.3.19 | - | -
maltose transport via PEP:Pyr PTS, periplasmatic | Maltose [periplasm] + Phosphoenolpyruvate [cytosol] => Maltose 6-phosphate [cytosol] + Pyruvate [cytosol] | several | - | - | -
(S)-malate(2-) diffusion extracellular to periplasm | L-malate [extracellular space] <=> L-malate [periplasm] | several | - | - | -
Malate transport via proton symport (2 H), periplasmatic | 2 H+ [periplasm] + L-malate [periplasm] => 2 H+ [cytosol] + L-malate [cytosol] | several | - | - | -
L-malate reversible transport via proton symport, periplasmatic | H+ [periplasm] + L-malate [periplasm] <=> H+ [cytosol] + L-malate [cytosol] | several | - | - | -
D-Mannose 6-phosphate diffusion extracellular to periplasm | D-Mannose 6-phosphate [extracellular space] <=> D-Mannose 6-phosphate [periplasm] | several | - | - | -
Mannose-6-phosphate transport via phosphate antiport, periplasmatic | D-Mannose 6-phosphate [periplasm] + 2 phosphate [cytosol] => D-Mannose 6-phosphate [cytosol] + 2 phosphate [periplasm] | several | - | - | -
mannotriose (beta-1,4) diffusion extracellular to periplasm | mannotriose (beta-1,4) [extracellular space] <=> mannotriose (beta-1,4) [periplasm] | several | - | - | -
mannotriose transport via ABC transporter, periplasmatic | ATP [cytosol] + H2O [cytosol] + mannotriose (beta-1,4) [periplasm] => ADP [cytosol] + H+ [cytosol] + mannotriose (beta-1,4) [cytosol] + phosphate [cytosol] | several | - | - | -
D-Mannose diffusion extracellular to periplasm | D-Mannose [extracellular space] <=> D-Mannose [periplasm] | several | - | - | -
mannose transport via ABC transporter, periplasmatic | ATP [cytosol] + H2O [cytosol] + D-Mannose [periplasm] => ADP [cytosol] + H+ [cytosol] + D-Mannose [cytosol] + phosphate [cytosol] | several | - | - | -
D-mannose transport via PEP:Pyr PTS, periplasmatic | D-Mannose [periplasm] + Phosphoenolpyruvate [cytosol] => D-Mannose 6-phosphate [cytosol] + Pyruvate [cytosol] | several | - | - | -
Midazolam-Glucuronide diffusion extracellular to periplasm | Midazolam-Glucuronide [extracellular space] <=> Midazolam-Glucuronide [periplasm] | several | - | - | -
Glucuronate transport in via proton symport Midazolam-glucuronide, periplasmatic | H+ [periplasm] + Midazolam-Glucuronide [periplasm] => H+ [cytosol] + Midazolam-Glucuronide [cytosol] | several | - | - | -
Midazolam Glucuronide diffusion extracellular to periplasm | Midazolam Glucuronide [extracellular space] <=> Midazolam Glucuronide [periplasm] | several | - | - | -
Glucuronate transport in via proton symport Midazolam Glucuronide, periplasmatic | H+ [periplasm] + Midazolam Glucuronide [periplasm] => H+ [cytosol] + Midazolam Glucuronide [cytosol] | several | - | - | -
beta-glucuronidase reaction product export Midazolam, periplasmatic | Midazolam [cytosol] => Midazolam [periplasm] | several | - | - | -
Midazolam diffusion extracellular to periplasm | Midazolam [extracellular space] <=> Midazolam [periplasm] | several | - | - | -
Melibiose diffusion extracellular to periplasm | Melibiose [extracellular space] <=> Melibiose [periplasm] | several | - | - | -
Melibiose transport in via symport, reversible, periplasmatic | H+ [periplasm] + Melibiose [periplasm] <=> H+ [cytosol] + Melibiose [cytosol] | several | - | - | -
methanol diffusion extracellular to periplasm | methanol [extracellular space] <=> methanol [periplasm] | several | - | - | -
Methanol Diffusion, periplasmatic | methanol [periplasm] <=> methanol [cytosol] | several | - | - | -
L-methionyl-L-alanine diffusion extracellular to periplasm | L-methionyl-L-alanine [extracellular space] <=> L-methionyl-L-alanine [periplasm] | several | - | - | -
L-methionyl-L-alanine transport via ABC system, periplasmatic | ATP [cytosol] + H2O [cytosol] + L-methionyl-L-alanine [periplasm] => ADP [cytosol] + H+ [cytosol] + L-methionyl-L-alanine [cytosol] + phosphate [cytosol] | several | - | - | -
L-methionine-R-sulfoxide diffusion extracellular to periplasm | L-methionine-R-sulfoxide [extracellular space] <=> L-methionine-R-sulfoxide [periplasm] | several | - | - | -
L-methionine R-oxide transport via ABC system, periplasmatic | ATP [cytosol] + H2O [cytosol] + L-methionine-R-sulfoxide [periplasm] => ADP [cytosol] + H+ [cytosol] + L-methionine-R-sulfoxide [cytosol] + phosphate [cytosol] | several | - | - | -
L-Methionine Sulfoxide diffusion extracellular to periplasm | L-Methionine Sulfoxide [extracellular space] <=> L-Methionine Sulfoxide [periplasm] | several | - | - | -
L-methionine S-oxide transport via ABC system, periplasmatic | ATP [cytosol] + H2O [cytosol] + L-Methionine Sulfoxide [periplasm] => ADP [cytosol] + H+ [cytosol] + L-Methionine Sulfoxide [cytosol] + phosphate [cytosol] | several | - | - | -
D-Methionine diffusion extracellular to periplasm | D-Methionine [extracellular space] <=> D-Methionine [periplasm] | several | - | - | -
D-methionine transport via ABC system, periplasmatic | ATP [cytosol] + H2O [cytosol] + D-Methionine [periplasm] => ADP [cytosol] + H+ [cytosol] + D-Methionine [cytosol] + phosphate [cytosol] | several | - | - | -
L-methionine diffusion extracellular to periplasm | L-methionine [extracellular space] <=> L-methionine [periplasm] | several | - | - | -
L-methionine transport via ABC system, periplasmatic | ATP [cytosol] + H2O [cytosol] + L-methionine [periplasm] => ADP [cytosol] + H+ [cytosol] + L-methionine [cytosol] + phosphate [cytosol] | several | - | - | -
magnesium diffusion extracellular to periplasm | magnesium [extracellular space] <=> magnesium [periplasm] | several | - | - | -
magnesium transport via ABC system, periplasmatic | ATP [cytosol] + H2O [cytosol] + magnesium [periplasm] => ADP [cytosol] + H+ [cytosol] + magnesium [cytosol] + phosphate [cytosol] | several | - | - | -
magnesium transport in/out via permease (no H+), periplasmatic | magnesium [cytosol] <=> magnesium [periplasm] | several | - | - | -
Misonidazole Glucuronide diffusion extracellular to periplasm | Misonidazole Glucuronide [extracellular space] <=> Misonidazole Glucuronide [periplasm] | several | - | - | -
Glucuronate transport in via proton symport Misonidazole Glucuronide, periplasmatic | H+ [periplasm] + Misonidazole Glucuronide [periplasm] => H+ [cytosol] + Misonidazole Glucuronide [cytosol] | several | - | - | -
beta-glucuronidase reaction product export Misonidazole, periplasmatic | Misonidazole [cytosol] => Misonidazole [periplasm] | several | - | - | -
Misonidazole diffusion extracellular to periplasm | Misonidazole [extracellular space] <=> Misonidazole [periplasm] | several | - | - | -
Menaquinone Secretion/ Uptake (Menaquinone 8), periplasmatic | Menaquinone 8 [cytosol] <=> Menaquinone 8 [periplasm] | several | - | - | -
Menaquinone 8 diffusion extracellular to periplasm | Menaquinone 8 [extracellular space] <=> Menaquinone 8 [periplasm] | several | - | - | -
Mn2+ diffusion extracellular to periplasm | Mn2+ [extracellular space] <=> Mn2+ [periplasm] | several | - | - | -
manganese transport in via proton symport, periplasmatic | H+ [periplasm] + Mn2+ [periplasm] => H+ [cytosol] + Mn2+ [cytosol] | several | - | - | -
D-Mannitol diffusion extracellular to periplasm | D-Mannitol [extracellular space] <=> D-Mannitol [periplasm] | several | - | - | -
mannitol transport via PEP:Pyr PTS, periplasmatic | D-Mannitol [periplasm] + Phosphoenolpyruvate [cytosol] => D-Mannitol 1-phosphate [cytosol] + Pyruvate [cytosol] | several | - | - | -

Subsystem: Transport, periplasmatic